Lysine biosynthesis - Listeria monocytogenes R479a (serotype 1/2a)
KEGG pathway lmr00300
Organism: Listeria monocytogenes R479a (serotype 1/2a) (Prokaryotes > Bacteria > Bacilli > Listeria)
Projected from a reference pathway through KEGG orthologs, so not all of it need apply to this organism.
Class: Metabolism > Amino acid metabolism

Lysine biosynthesis, acetyl-DAP pathway, aspartate => lysine (module M00525, complete in this genome):
Step 1: L-Aspartate => 4-Phospho-L-aspartate. ATP + L-Aspartate <=> ADP + 4-Phospho-L-aspartate (R00480, EC 2.7.2.4). Catalysed by aspartate kinase: lysC (LMR479A_1256), dapG (LMR479A_1525), yclM (LMR479A_2498).
Step 2: 4-Phospho-L-aspartate => L-Aspartate 4-semialdehyde. L-Aspartate 4-semialdehyde + Orthophosphate + NADP+ <=> 4-Phospho-L-aspartate + NADPH + H+ (R02291, EC 1.2.1.11). Catalysed by aspartate-semialdehyde dehydrogenase: asd (LMR479A_1526).
Step 3: L-Aspartate 4-semialdehyde => (2S,4S)-4-Hydroxy-2,3,4,5-tetrahydrodipicolinate. L-Aspartate 4-semialdehyde + Pyruvate <=> (2S,4S)-4-Hydroxy-2,3,4,5-tetrahydrodipicolinate + H2O (R10147, EC 4.3.3.7). Catalysed by 4-hydroxy-tetrahydrodipicolinate synthase: dapA (LMR479A_1524).
Step 4: (2S,4S)-4-Hydroxy-2,3,4,5-tetrahydrodipicolinate => 2,3,4,5-Tetrahydrodipicolinate. 2,3,4,5-Tetrahydrodipicolinate + NAD+ + H2O <=> (2S,4S)-4-Hydroxy-2,3,4,5-tetrahydrodipicolinate + NADH + H+ (R04198, EC 1.17.1.8). Catalysed by 4-hydroxy-tetrahydrodipicolinate reductase: dapB (LMR479A_2016). Alternatively: 2,3,4,5-Tetrahydrodipicolinate + NADP+ + H2O <=> (2S,4S)-4-Hydroxy-2,3,4,5-tetrahydrodipicolinate + NADPH + H+ (R04199, EC 1.17.1.8). Catalysed by 4-hydroxy-tetrahydrodipicolinate reductase: dapB.
Step 5: 2,3,4,5-Tetrahydrodipicolinate => N-Acetyl-L-2-amino-6-oxopimelate. 2,3,4,5-Tetrahydrodipicolinate + Acetyl-CoA + H2O <=> N-Acetyl-L-2-amino-6-oxopimelate + CoA (R04364, EC 2.3.1.89). Catalysed by tetrahydrodipicolinate N-acetyltransferase: dapH (LMR479A_1037).
Step 6: N-Acetyl-L-2-amino-6-oxopimelate => N6-Acetyl-LL-2,6-diaminoheptanedioate. N6-Acetyl-LL-2,6-diaminoheptanedioate + 2-Oxoglutarate <=> N-Acetyl-L-2-amino-6-oxopimelate + L-Glutamate (R04467, EC 2.6.1.-). Catalysed by aminotransferase: dapG (LMR479A_1032).
Step 7: N6-Acetyl-LL-2,6-diaminoheptanedioate <=> LL-2,6-Diaminoheptanedioate. N6-Acetyl-LL-2,6-diaminoheptanedioate + H2O <=> Acetate + LL-2,6-Diaminoheptanedioate (R02733, EC 3.5.1.47). Catalysed by N-acetyldiaminopimelate deacetylase: dapL (LMR479A_1038).
Step 8: LL-2,6-Diaminoheptanedioate <=> meso-2,6-Diaminoheptanedioate (R02735, EC 5.1.1.7). Catalysed by diaminopimelate epimerase: dapF (LMR479A_2128).
Step 9: meso-2,6-Diaminoheptanedioate => L-Lysine. meso-2,6-Diaminoheptanedioate <=> L-Lysine + CO2 (R00451, EC 4.1.1.20). Catalysed by diaminopimelate decarboxylase: lysA (LMR479A_2062).

Lysine biosynthesis, succinyl-DAP pathway, aspartate => lysine (module M00016, partly present):
Step 1: L-Aspartate => 4-Phospho-L-aspartate. Reaction R00480 (lysC, dapG, yclM), as in step 1 of module M00525.
Step 2: 4-Phospho-L-aspartate => L-Aspartate 4-semialdehyde. Reaction R02291 (asd), as in step 2 of module M00525.
Step 3: L-Aspartate 4-semialdehyde => (2S,4S)-4-Hydroxy-2,3,4,5-tetrahydrodipicolinate. Reaction R10147 (dapA), as in step 3 of module M00525.
Step 4: (2S,4S)-4-Hydroxy-2,3,4,5-tetrahydrodipicolinate => 2,3,4,5-Tetrahydrodipicolinate. Reaction R04198 (dapB), as in step 4 of module M00525. Alternatively: Reaction R04199 (dapB), as in step 4 of module M00525.
Step 5: 2,3,4,5-Tetrahydrodipicolinate => N-Succinyl-2-L-amino-6-oxoheptanedioate. Reaction R04365. No gene is listed for this step.
Step 6: N-Succinyl-2-L-amino-6-oxoheptanedioate <=> N-Succinyl-LL-2,6-diaminoheptanedioate. N-Succinyl-LL-2,6-diaminoheptanedioate + 2-Oxoglutarate <=> N-Succinyl-2-L-amino-6-oxoheptanedioate + L-Glutamate (R04475, EC 2.6.1.17). Catalysed by acetylornithine/N-succinyldiaminopimelate aminotransferase: argD (LMR479A_1682).
Step 7: N-Succinyl-LL-2,6-diaminoheptanedioate => LL-2,6-Diaminoheptanedioate. N-Succinyl-LL-2,6-diaminoheptanedioate + H2O <=> Succinate + LL-2,6-Diaminoheptanedioate (R02734, EC 3.5.1.18). Catalysed by succinyl-diaminopimelate desuccinylase: dapE (LMR479A_0284), ytjP (LMR479A_1717).
Step 8: LL-2,6-Diaminoheptanedioate <=> meso-2,6-Diaminoheptanedioate. Reaction R02735 (dapF), as in step 8 of module M00525.
Step 9: meso-2,6-Diaminoheptanedioate => L-Lysine. Reaction R00451 (lysA), as in step 9 of module M00525.

Further reactions:
  meso-2,6-Diaminoheptanedioate => UDP-N-acetylmuramoyl-L-alanyl-gamma-D-glutamyl-meso-2,6-diaminopimelate. ATP + UDP-N-acetylmuramoyl-L-alanyl-D-glutamate + meso-2,6-Diaminoheptanedioate <=> ADP + Orthophosphate + UDP-N-acetylmuramoyl-L-alanyl-gamma-D-glutamyl-meso-2,6-diaminopimelate (R02788, EC 6.3.2.13). Catalysed by UDP-N-acetylmuramoyl-L-alanyl-D-glutamate--2,6-diaminopimelate ligase: murE (LMR479A_2150).
  UDP-N-acetylmuramoyl-L-alanyl-gamma-D-glutamyl-meso-2,6-diaminopimelate => UDP-N-acetylmuramoyl-L-alanyl-D-glutamyl-6-carboxy-L-lysyl-D-alanyl-D-alanine. ATP + UDP-N-acetylmuramoyl-L-alanyl-gamma-D-glutamyl-meso-2,6-diaminopimelate + D-Alanyl-D-alanine <=> ADP + Orthophosphate + UDP-N-acetylmuramoyl-L-alanyl-D-glutamyl-6-carboxy-L-lysyl-D-alanyl-D-alanine (R04617, EC 6.3.2.10). Catalysed by UDP-N-acetylmuramoyl-tripeptide--D-alanyl-D-alanine ligase: murF (LMR479A_0875).
  L-Homoserine <=> L-Aspartate 4-semialdehyde. L-Homoserine + NAD+ <=> L-Aspartate 4-semialdehyde + NADH + H+ (R01773, EC 1.1.1.3). Catalysed by homoserine dehydrogenase: hom (LMR479A_2675).
  L-Homoserine <=> L-Aspartate 4-semialdehyde. L-Homoserine + NADP+ <=> L-Aspartate 4-semialdehyde + NADPH + H+ (R01775, EC 1.1.1.3). Catalysed by homoserine dehydrogenase: hom.

Modules complete in this genome:
  Lysine biosynthesis, acetyl-DAP pathway, aspartate => lysine (M00525)
